One subsystem of Path2Models BMID000000140354, a genome-scale metabolic model of Streptomyces cattleya (strain ATCC 35852 / DSM 46488 / JCM 4925 / NBRC 14057 / NRRL 8057): 16 reactions and 40 genes.
The model assigns no subsystems; reactions are grouped by the KEGG pathway of their KEGG reaction, so a group may be only a fragment of its pathway. Arrows are two-way because the pipeline did not curate directions.

- ATP + L-aspartate(1-) <-> 4-phosphonato-L-aspartic acid(2-) + ADP in the intracellular. ATP:L-aspartate 4-phosphotransferase (EC 2.7.2.4), encoded by SCAT_2944 or SCAT_p1376 or MetaCyc_GJCM_7246_MONOMER or MetaCyc_GJCM_2958_MONOMER. KEGG R00480.
- H(+) + 4-phosphonato-L-aspartic acid(2-) + NADPH <-> L-aspartate 4-semialdehyde + NADP(+) + phosphate in the intracellular. L-Aspartate-4-semialdehyde:NADP+ oxidoreductase (phosphorylating) (EC 1.2.1.11), encoded by SCAT_2513 or SCAT_2943 or SCAT_p1375 or MetaCyc_GJCM_7245_MONOMER or MetaCyc_GJCM_2527_MONOMER or MetaCyc_GJCM_2957_MONOMER. KEGG R02291.
- H(+) + NADH(2-) + L-aspartate 4-semialdehyde <-> L-homoserine zwitterion + NAD(+) in the intracellular. L-Homoserine:NAD+ oxidoreductase (EC 1.1.1.3), encoded by SCAT_4174. KEGG R01773.
- H(+) + L-aspartate 4-semialdehyde + NADPH <-> L-homoserine zwitterion + NADP(+) in the intracellular. L-homoserine:NADP+ oxidoreductase (EC 1.1.1.3), encoded by SCAT_4174 or MetaCyc_GJCM_4210_MONOMER. KEGG R01775.
- H(+) + NADPH + (S)-2,3-dihydrodipicolinate <-> (S)-2,3,4,5-tetrahydrodipicolinate(2-) + NADP(+) in the intracellular. 2,3,4,5-Tetrahydrodipicolinate:NADP+ oxidoreductase (EC 1.3.1.26), encoded by SCAT_4511. KEGG R04199.
- H(+) + NADH(2-) + (S)-2,3-dihydrodipicolinate <-> (S)-2,3,4,5-tetrahydrodipicolinate(2-) + NAD(+) in the intracellular. 2,3,4,5-Tetrahydrodipicolinate:NAD+ oxidoreductase (EC 1.3.1.26), encoded by SCAT_4511. KEGG R04198.
- H2O + (S)-2,3,4,5-tetrahydrodipicolinate(2-) + succinyl-CoA(5-) <-> CoA + L-2-succinylamino-6-oxoheptanedioate(3-) in the intracellular. Succinyl-CoA:2,3,4,5-tetrahydropyridine-2,6-dicarboxylate N-succinyltransferase (EC 2.3.1.117), encoded by SCAT_1080. KEGG R04365.
- L-2-succinylamino-6-oxoheptanedioate(3-) + L-glutamate <-> N-(3-carboxylatopropionyl)-LL-2,6-diaminopimelate(2-) + 2-oxoglutarate in the intracellular. N-Succinyl-L-2,6-diaminoheptanedioate:2-oxoglutarate amino-transferase (EC 2.6.1.17), encoded by SCAT_3317 or MetaCyc_GJCM_4025_MONOMER. KEGG R04475.
- succinate(2-) + (2S,6S)-2,6-diaminopimelic acid dizwitterion <-> N-(3-carboxylatopropionyl)-LL-2,6-diaminopimelate(2-) + H2O in the intracellular. N-Succinyl-LL-2,6-diaminoheptanedioate amidohydrolase (EC 3.5.1.18), encoded by SCAT_3996 or MetaCyc_GJCM_4029_MONOMER. KEGG R02734.
- H(+) + H2O + (S)-2,3,4,5-tetrahydrodipicolinate(2-) <-> (S)-2-amino-6-oxopimelate in the intracellular. R04336 (EC 3.5.99.-), no gene assigned. KEGG R04336.
- pyruvate + L-aspartate 4-semialdehyde <-> H(+) + H2O + (4S)-4-hydroxy-2,3,4,5-tetrahydro-(2S)-dipicolinate in the intracellular. L-aspartate-4-semialdehyde hydro-lyase [adding pyruvate and cyclizing; (2S,4S)-4-hydroxy-2,3,4,5-tetrahydrodipicolinate-forming] (EC 4.3.3.-, 4.3.3.7), encoded by SCAT_0383 or SCAT_2514 or SCAT_4516 or SCAT_p1449 or MetaCyc_GJCM_7319_MONOMER or MetaCyc_GJCM_385_MONOMER or MetaCyc_GJCM_2528_MONOMER or MetaCyc_GJCM_4557_MONOMER. KEGG R10147.
- H(+) + UDP-N-acetylmuramoyl-L-alanyl-D-glutamyl-6-carboxy-L-lysyl-D-alanyl-D-alanine + ADP + phosphate <-> UDP-N-acetylmuramoyl-L-alanyl-D-gamma-glutamyl-meso-2,6-diaminoheptanedioate(4-) + ATP + D-alanyl-D-alanine in the intracellular. UDP-N-acetylmuramoyl-L-alanyl-D-glutamyl-meso-2,6-diaminoheptanedioate:D-alanyl-D-alanine ligase(ADP-forming) (EC 6.3.2.10, 6.3.2.15), encoded by SCAT_1205 or MetaCyc_GJCM_1199_MONOMER. KEGG R04617.
- H(+) + UDP-N-acetylmuramoyl-L-alanyl-D-gamma-glutamyl-meso-2,6-diaminoheptanedioate(4-) + ADP + phosphate <-> ATP + meso-2,6-diaminopimelic acid dizwitterion + UDP-N-acetylmuramoyl-L-alanyl-D-glutamate(4-) in the intracellular. UDP-N-acetylmuramoyl-L-alanyl-D-glutamate:(L)-meso-2,6-diaminoheptanedioate gamma-ligase (ADP-forming) (EC 6.3.2.13), encoded by SCAT_1206 or MetaCyc_GJCM_1200_MONOMER. KEGG R02788.
- (2S,6S)-2,6-diaminopimelic acid dizwitterion <-> meso-2,6-diaminopimelic acid dizwitterion in the intracellular. LL-2,6-Diaminoheptanedioate 2-epimerase (EC 5.1.1.7), encoded by SCAT_4565 or MetaCyc_GJCM_4603_MONOMER. KEGG R02735.
- H(+) + meso-2,6-diaminopimelic acid dizwitterion <-> CO(2) + L-lysinium(1+) in the intracellular. meso-2,6-diaminoheptanedioate carboxy-lyase (L-lysine-forming) (EC 4.1.1.20), encoded by SCAT_0405 or SCAT_2089 or SCAT_4173 or SCAT_4274 or MetaCyc_GJCM_407_MONOMER or MetaCyc_GJCM_4209_MONOMER or MetaCyc_GJCM_4310_MONOMER. KEGG R00451.
- H2O + but-1-ene-1,2,4-tricarboxylate <-> (2R)-homocitrate in the intracellular. 2-Hydroxybutane-1,2,4-tricarboxylate hydro-lyase (EC 4.2.1.114, 4.2.1.36, 4.2.1.79), encoded by SCAT_4671. KEGG R03444.

Genes: SCAT_2944, SCAT_p1376, MetaCyc_GJCM_7246_MONOMER, MetaCyc_GJCM_2958_MONOMER, SCAT_2513, SCAT_2943, SCAT_p1375, MetaCyc_GJCM_7245_MONOMER, MetaCyc_GJCM_2527_MONOMER, MetaCyc_GJCM_2957_MONOMER, SCAT_4174, MetaCyc_GJCM_4210_MONOMER, SCAT_1205, MetaCyc_GJCM_1199_MONOMER, SCAT_0383, SCAT_2514, SCAT_4516, SCAT_p1449, MetaCyc_GJCM_7319_MONOMER, MetaCyc_GJCM_385_MONOMER, MetaCyc_GJCM_2528_MONOMER, MetaCyc_GJCM_4557_MONOMER, SCAT_4511, SCAT_1080, SCAT_3317, MetaCyc_GJCM_4025_MONOMER, SCAT_3996, MetaCyc_GJCM_4029_MONOMER, SCAT_4565, MetaCyc_GJCM_4603_MONOMER, SCAT_0405, SCAT_2089, SCAT_4173, SCAT_4274, MetaCyc_GJCM_407_MONOMER, MetaCyc_GJCM_4209_MONOMER, MetaCyc_GJCM_4310_MONOMER, SCAT_1206, MetaCyc_GJCM_1200_MONOMER, SCAT_4671

Subsystem: Lysine biosynthesis